One subsystem of AGORA2 Escherichia coli O104 H4 str H112180283, a genome-scale metabolic model of Escherichia coli O104 H4 str H112180283, version 2.01: 12 reactions and 9 genes.

reaction | equation | compartment | EC | gene rule | PMID
ATP phosphoribosyltransferase | ATP + 5-Phospho-alpha-D-ribose 1-diphosphate => Diphosphate + 1-(5-Phosphoribosyl)-ATP | cytosol | 2.4.2.17 | 1038927.7.4313_1.peg | -
phosphoribosyl-ATP pyrophosphatase | H2O + 1-(5-Phosphoribosyl)-ATP => H+ + Diphosphate + 1-(5-Phosphoribosyl)-AMP | cytosol | 3.6.1.31 | Escherichia_coli_O104_H4_str_H112180283__.RAST.CDS.2731 and Escherichia_coli_O104_H4_str_H112180283__.RAST.CDS.2731 | -
phosphoribosyl-AMP cyclohydrolase | H2O + 1-(5-Phosphoribosyl)-AMP => 1-(5-Phosphoribosyl)-5-[(5-phosphoribosylamino)methylideneamino]imidazole-4-carboxamide | cytosol | 3.5.4.19 | Escherichia_coli_O104_H4_str_H112180283__.RAST.CDS.2731 and Escherichia_coli_O104_H4_str_H112180283__.RAST.CDS.2731 | -
1-(5-phosphoribosyl)-5-[(5-phosphoribosylamino)methylideneamino)imidazole-4-carboxamide isomerase | 1-(5-Phosphoribosyl)-5-[(5-phosphoribosylamino)methylideneamino]imidazole-4-carboxamide <=> 5-[(5-phospho-1-deoxyribulos-1-ylamino)methylideneamino]-1-(5-phosphoribosyl)imidazole-4-carboxamide | cytosol | 5.3.1.16 | Escherichia_coli_O104_H4_str_H112180283__.RAST.CDS.2729 | -
Imidazole-glycerol-3-phosphate synthase | L-glutamine + 5-[(5-phospho-1-deoxyribulos-1-ylamino)methylideneamino]-1-(5-phosphoribosyl)imidazole-4-carboxamide => 5-Amino-1-(5-Phospho-D-ribosyl)imidazole-4-carboxamide + D-erythro-1-(Imidazol-4-yl)glycerol 3-phosphate + L-glutamate + H+ | cytosol | 2.4.2.- | 1038927.7.4309_7.peg | -
imidazoleglycerol-phosphate dehydratase | D-erythro-1-(Imidazol-4-yl)glycerol 3-phosphate => H2O + 3-(Imidazol-4-yl)-2-oxopropyl phosphate | cytosol | 4.2.1.19 | 1038927.7.4310_11_8.peg | -
Histidinol-phosphate aminotransferase (EC 2.6.1.9) | 2-Oxoglutarate + L-Histidinol phosphate <=> L-glutamate + 3-(Imidazol-4-yl)-2-oxopropyl phosphate | cytosol | 2.6.1.9 | 1038927.7.4311_9.peg | -
histidinol-phosphatase | H2O + L-Histidinol phosphate => L-Histidinol + phosphate | cytosol | 3.1.3.15 | 1038927.7.4310_11_8.peg | -
histidinol dehydrogenase | H2O + L-Histidinol + 2 NAD+ => 3 H+ + L-histidine + 2 NADH | cytosol | 1.1.1.23 | 1038927.7.4312_15.peg | -
L-histidinol:NAD+ oxidoreductase | L-Histidinol + NAD+ <=> H+ + L-Histidinal + NADH | cytosol | - | Escherichia_coli_O104_H4_str_H112180283__.RAST.CDS.2725 | -
L-histidinal:NAD+ oxidoreductase | H2O + L-Histidinal + NAD+ => 2 H+ + L-histidine + NADH | cytosol | - | Escherichia_coli_O104_H4_str_H112180283__.RAST.CDS.2725 | -
iad[c] amidohydrolase | H2O + Indole-3-acetamide => indole-3-acetate + Ammonium | cytosol | 3.5.1.4 | Escherichia_coli_O104_H4_str_H112180283__.RAST.CDS.5364 | -

Subsystem: Histidine metabolism